One subsystem of AGORA2 Pseudomonas stutzeri ATCC 14405 CCUG 16156, a genome-scale metabolic model of Pseudomonas stutzeri ATCC 14405 CCUG 16156, version 2.01: 61 reactions and 36 genes.
Reactions are grouped by the subsystem they have in other AGORA2 strains.

reaction | equation | compartment | EC | gene rule | PMID
Adenylate Kinase | AMP + ATP <=> 2 ADP | cytoplasm | 2.7.4.3 | 32042.3.2679_17.peg | -
adenylate kinase (Inorganic triphosphate) | AMP + triphosphate(5-) <=> ADP + Diphosphate | cytoplasm | 2.7.4.3 | PSTZOBELL_RS13390 | -
Adentylate Kinase (GTP) | AMP + GTP <=> ADP + GDP | cytoplasm | 2.7.4.10, 2.7.4.4 | 32042.3.2679_17.peg | -
Adenylate Cyclase | ATP => 3,5-cyclic AMP(1-) + Diphosphate | cytoplasm | 4.6.1.1 | PSTZOBELL_RS04930 or PSTZOBELL_RS04015 or PSTZOBELL_RS11955 or PSTZOBELL_RS02830 or PSTZOBELL_RS04015 or PSTZOBELL_RS04930 or PSTZOBELL_RS02830 or PSTZOBELL_RS11955 | -
ADPribose Diphosphatase | ADPribose + H2O => AMP + 2 H+ + alpha-D-Ribose 5-phosphate | cytoplasm | 3.6.1.13 | PSTZOBELL_RS18160 | -
Adenylosuccinate Synthase | L-aspartate + GTP + IMP => N6-(1,2-Dicarboxyethyl)-AMP + GDP + 2 H+ + phosphate | cytoplasm | 6.3.4.4 | 32042.3.2159.peg | -
AMP nucleosidase | AMP + H2O => Adenine + alpha-D-Ribose 5-phosphate | cytoplasm | 3.2.2.4 | PSTZOBELL_RS10405 | -
Purine-Nucleoside Phosphorylase (Adenosine) | Adenosine + phosphate <=> Adenine + alpha-D-Ribose 1-phosphate | cytoplasm | 2.4.2.1 | PSTZOBELL_RS01510 | -
Purine-Nucleoside Phosphorylase (Xanthosine) | phosphate + xanthosine <=> alpha-D-Ribose 1-phosphate + Xanthine | cytoplasm | 2.4.2.-, 2.4.2.1 | PSTZOBELL_RS01510 | -
Ap4A hydrolase | P(1),P(4)-bis(5-adenosyl) tetraphosphate(4-) + H2O => 2 ADP + 2 H+ | cytoplasm | 3.6.1.41 | PSTZOBELL_RS12315 | -
3, 5-Bisphosphate Nucleotidase | H2O + adenosine 3,5-bismonophosphate(4-) => AMP + phosphate | cytoplasm | 3.1.3.7, 3.1.3.97 | PSTZOBELL_RS03905 | -
Cytidylate Kinase (CMP) | ATP + CMP <=> ADP + CDP | cytoplasm | 2.7.4.14, 2.7.4.25 | PSTZOBELL_RS08590 | -
adenylate kinase (CTP) | AMP + CTP <=> ADP + CDP | cytoplasm | - | 32042.3.2679_17.peg | -
Nucleoside-Diphosphate Kinase (ATP:CDP) | ATP + CDP <=> ADP + CTP | cytoplasm | 2.7.4.6 | PSTZOBELL_RS16255 | -
dCTP deaminase | CTP + H2O + H+ => Ammonium + UTP | cytoplasm | 3.5.4.13 | PSTZOBELL_RS07230 | -
CTP Synthase (NH3) | ATP + Ammonium + UTP => ADP + CTP + 2 H+ + phosphate | cytoplasm | 6.3.4.2 | PSTZOBELL_RS20250 | -
ribonucleoside-triphosphate reductase (CTP) | CTP + Reduced thioredoxin => dCTP + H2O + Oxidized thioredoxin | cytoplasm | 1.17.4.2 | PSTZOBELL_RS00355 | -
adenylate kinase (dCTP) | AMP + dCTP <=> ADP + dCDP | cytoplasm | - | 32042.3.2679_17.peg | -
Cytidylate Kinase (dCMP) | ATP + dCMP <=> ADP + dCDP | cytoplasm | 2.7.4.13, 2.7.4.14, 2.7.4.25 | PSTZOBELL_RS08590 | -
Nucleoside-Diphosphate Kinase (ATP:dCDP) | ATP + dCDP <=> ADP + dCTP | cytoplasm | 2.7.4.6 | PSTZOBELL_RS16255 | -
dCTP deaminase | dCTP + H2O + H+ => dUTP + Ammonium | cytoplasm | 3.5.4.13 | PSTZOBELL_RS07230 | -
adenylate kinase (dUTP) | AMP + dUTP <=> ADP + dUDP | cytoplasm | - | 32042.3.2679_17.peg | -
Nucleoside-Diphosphate Kinase (ATP:dUDP) | ATP + dUDP <=> ADP + dUTP | cytoplasm | 2.7.4.6 | PSTZOBELL_RS16255 | -
Nucleoside-Diphosphate Kinase (ATP:UDP) | ATP + UDP <=> ADP + UTP | cytoplasm | 2.7.4.6 | 32042.3.3263_16.peg | -
ribonucleoside-triphosphate reductase (UTP) | Reduced thioredoxin + UTP => dUTP + H2O + Oxidized thioredoxin | cytoplasm | 1.17.4.2 | PSTZOBELL_RS00355 | -
Uridine triphosphate:AMP phosphotransferase | AMP + UTP <=> ADP + UDP | cytoplasm | 2.7.4.10 | 32042.3.2679_17.peg | -
Ribonucleoside-Diphosphate Reductase (CDP) | CDP + Reduced thioredoxin => dCDP + H2O + Oxidized thioredoxin | cytoplasm | 1.17.4.1 | PSTZOBELL_RS05110 or PSTZOBELL_RS05105 | -
Deoxyguanylate Kinase (dGMP:ATP) | ATP + dGMP <=> ADP + dGDP | cytoplasm | 2.7.4.12, 2.7.4.13, 2.7.4.8 | PSTZOBELL_RS06335 or PSTZOBELL_RS11680 | -
adenylate kinase (dGTP) | AMP + dGTP <=> ADP + dGDP | cytoplasm | - | 32042.3.2679_17.peg | -
Nucleoside-Diphosphate Kinase (ATP:dGDP) | ATP + dGDP <=> ADP + dGTP | cytoplasm | 2.7.4.6 | PSTZOBELL_RS16255 | -
Deoxyuridine Phosphorylase | Deoxyuridine + phosphate <=> 2-Deoxy-D-ribose 1-phosphate + uracil | cytoplasm | 2.4.2.1, 2.4.2.2, 2.4.2.3, 2.4.2.4 | PSTZOBELL_RS01510 | -
hypoxanthine dehydrogenase | H2O + Hypoxanthine + NAD+ => H+ + NADH + Xanthine | cytoplasm | 1.17.1.4 | PSTZOBELL_RS05630 or PSTZOBELL_RS16490 or PSTZOBELL_RS16485 or PSTZOBELL_RS16485 | -
IMP Dehydrogenase | H2O + IMP + NAD+ => H+ + NADH + Xanthosine 5-phosphate | cytoplasm | 1.1.1.205 | 32042.3.3235_19.peg | -
GMP Synthase | ATP + L-glutamine + H2O + Xanthosine 5-phosphate => AMP + L-glutamate + GMP + 2 H+ + Diphosphate | cytoplasm | 6.3.5.2 | 32042.3.3236_17.peg | -
Guanylate Kinase (GMP:ATP) | ATP + GMP <=> ADP + GDP | cytoplasm | 2.7.4.8 | PSTZOBELL_RS11680 or PSTZOBELL_RS06335 | -
guanylate kinase (GMPdATP) | dATP + GMP <=> dADP + GDP | cytoplasm | 2.7.4.8 | PSTZOBELL_RS06335 or PSTZOBELL_RS11680 | -
adenylate kinase (dATP) | AMP + dATP <=> ADP + dADP | cytoplasm | - | 32042.3.2679_17.peg | -
Nucleoside-Diphosphate Kinase (ATP:dADP) | ATP + dADP <=> ADP + dATP | cytoplasm | 2.7.4.6 | PSTZOBELL_RS16255 | -
ATP:AMP Phosphotransferase Ec:2.7.4.11 | ATP + dAMP(2-) <=> ADP + dADP | cytoplasm | 2.7.4.11 | PSTZOBELL_RS13390 | -
5-Nucleotidase (GMP) | GMP + H2O => Guanosine + phosphate | cytoplasm | 3.1.3.5 | PSTZOBELL_RS15255 | -
5-Nucleotidase (XMP) | H2O + Xanthosine 5-phosphate => phosphate + xanthosine | cytoplasm | 3.1.3.5 | PSTZOBELL_RS15255 | -
Nucleoside-Diphosphate Kinase (ATP:GDP) | ATP + GDP <=> ADP + GTP | cytoplasm | 2.7.4.6 | PSTZOBELL_RS16255 | -
5-Nucleotidase (dAMP) | dAMP(2-) + H2O => 2-deoxyadenosine + phosphate | cytoplasm | 3.1.3.5, 3.1.3.89 | PSTZOBELL_RS15255 | -
Deoxyadenosine Deaminase | 2-deoxyadenosine + H2O + H+ => Deoxyinosine + Ammonium | cytoplasm | 3.5.4.4 | PSTZOBELL_RS11065 | -
5-Nucleotidase (AMP) | AMP + H2O => Adenosine + phosphate | cytoplasm | 3.1.3.5 | PSTZOBELL_RS15255 | -
5-Nucleotidase (dGMP) | dGMP + H2O => Deoxyguanosine + phosphate | cytoplasm | 3.1.3.5, 3.1.3.89 | PSTZOBELL_RS15255 | -
guanosine-3,5-bis(diphosphate) 3-diphosphatase | H2O + Guanosine 3,5-bis(diphosphate) => GDP + Diphosphate | cytoplasm | 3.1.7.2 | PSTZOBELL_RS13000 or PSTZOBELL_RS11670 | -
Ribonucleoside-Diphosphate Reductase (ADP) | ADP + Reduced thioredoxin => dADP + H2O + Oxidized thioredoxin | cytoplasm | 1.17.4.1 | PSTZOBELL_RS05110 or PSTZOBELL_RS05105 | -
Ribonucleoside-Diphosphate Reductase (GDP) | GDP + Reduced thioredoxin => dGDP + H2O + Oxidized thioredoxin | cytoplasm | 1.17.4.1 | PSTZOBELL_RS05110 or PSTZOBELL_RS05105 | -
Ribonucleoside-Diphosphate Reductase (UDP) | Reduced thioredoxin + UDP => dUDP + H2O + Oxidized thioredoxin | cytoplasm | 1.17.4.1 | PSTZOBELL_RS05110 or PSTZOBELL_RS05105 | -
ribonucleoside-triphosphate reductase (ATP) | ATP + Reduced thioredoxin => dATP + H2O + Oxidized thioredoxin | cytoplasm | 1.17.4.2 | PSTZOBELL_RS00355 | -
ribonucleoside-triphosphate reductase (GTP) | GTP + Reduced thioredoxin => dGTP + H2O + Oxidized thioredoxin | cytoplasm | 1.17.4.2 | PSTZOBELL_RS00355 | -
Sulfate Adenylyltransferase | ATP + H+ + sulfate => 5-adenylyl sulfate(2-) + Diphosphate | cytoplasm | 2.7.7.4 | 32042.3.889_9.peg or 32042.3.890_10.peg | -
Adenylyl-Sulfate Kinase | 5-adenylyl sulfate(2-) + ATP => ADP + H+ + Phosphoadenosine phosphosulfate | cytoplasm | 2.7.1.25 | 32042.3.889_9.peg | -
Thymidylate Synthase | dUMP + 5,10-Methylenetetrahydrofolate => 7,8-Dihydrofolate + dTMP | cytoplasm | 2.1.1.45 | 32042.3.2290_20.peg | -
DTMP Kinase | ATP + dTMP => ADP + dTDP | cytoplasm | 2.7.4.12, 2.7.4.13, 2.7.4.9 | PSTZOBELL_RS12745 | -
adenylate kinase (dTTP) | AMP + dTTP <=> ADP + dTDP | cytoplasm | - | 32042.3.2679_17.peg | -
Nucleoside-Diphosphate Kinase (ATP:dTDP) | ATP + dTDP <=> ADP + dTTP | cytoplasm | 2.7.4.6 | PSTZOBELL_RS16255 | -
uridylate kinase (UMP) | ATP + UMP => ADP + UDP | cytoplasm | 2.7.4.22 | 32042.3.4049_15.peg | -
ITPcytidine 5-phosphotransferase | Cytidine + ITP(3-) => CMP + H+ + IDP(3-) | cytoplasm | 2.7.4.14 | PSTZOBELL_RS08590 | -
Nucleoside-Diphosphate Kinase (ATP:IDP) | ATP + IDP(3-) <=> ADP + ITP(3-) | cytoplasm | 2.7.4.6 | PSTZOBELL_RS16255 | -

Subsystem: Nucleotide interconversion